D-Glutamine and D-glutamate metabolism in Gardnerella vaginalis
Subsystem of 2702.147 (emmamglass/bacterialvaginosis_interactions), a genome-scale metabolic model of Gardnerella vaginalis. It holds 3 reactions and 3 genes.
The model file names no subsystems; reactions are grouped by the subsystem or pathway that their identifiers have in BiGG, VMH, KEGG or MetaCyc, so a group may be only a fragment of its pathway.
Identifiers like gva:HMPREF0424_0440 are KEGG genes, often of other species, which seem to stand in for this genome's matching genes.

1. Glutamate Racemase, EC 5.1.1.3
   L-Glutamate ⇌ D-Glutamate  (cytosol)
   Genes: gva:HMPREF0424_0440

2. UDP-N-acetylmuramoyl-L-alanine:D-glutamate ligase(ADP-forming), EC 6.3.2.9
   UDP-N-acetylmuramoyl-L-alanine + ATP + D-Glutamate → UDP-N-acetylmuramoyl-L-alanyl-D-glutamate + ADP + Phosphate + H+  (cytosol)
   Genes: gva:HMPREF0424_1103

3. UDP-N-acetylmuramate:L-alanine ligase (ADP-forming), EC 6.3.2.8
   ATP + L-Alanine + UDP-MurNAc → UDP-N-acetylmuramoyl-L-alanine + ADP + Phosphate + H+  (cytosol)
   Genes: gva:HMPREF0424_1100

Genes: gva:HMPREF0424_0440, gva:HMPREF0424_1100, gva:HMPREF0424_1103